Lactobacillus plantarum strain 2003wt genome assembly (Tjmoutinho/Lactobacillus): Glycine, serine and threonine metabolism
Organism: Lactiplantibacillus plantarum
21 reactions and 28 genes.
The model file names no subsystems; reactions are grouped by the subsystem or pathway that their identifiers have in BiGG, VMH, KEGG or MetaCyc, so a group may be only a fragment of its pathway.

- ATP + L-Aspartate ⇌ ADP + 4-Phospho-L-aspartate in the cytosol. ATP:L-aspartate 4-phosphotransferase (EC 2.7.2.4), encoded by (1590_._550_._peg_._389 or 1590_._550_._peg_._798) or 1590_._550_._peg_._490.
- NADPH + H+ + 4-Phospho-L-aspartate → NADP + Phosphate + L-Aspartate4-semialdehyde in the cytosol. L-Aspartate-4-semialdehyde:NADP+ oxidoreductase (phosphorylating) (EC 1.2.1.11), encoded by 1590_._550_._peg_._2731 or 1590_._550_._peg_._2731.
- NAD + L-Homoserine ⇌ NADH + H+ + L-Aspartate4-semialdehyde in the cytosol. L-Homoserine:NAD+ oxidoreductase (EC 1.1.1.3), encoded by (1590_._550_._peg_._2455 or 1590_._550_._peg_._993) or (1590_._550_._peg_._2455 or 1590_._550_._peg_._993).
- NADP + L-Homoserine ⇌ NADPH + H+ + L-Aspartate4-semialdehyde in the cytosol. L-Homoserine:NADP+ oxidoreductase (EC 1.1.1.3), encoded by (1590_._550_._peg_._2455 or 1590_._550_._peg_._993) or (1590_._550_._peg_._2455 or 1590_._550_._peg_._993).
- ATP + Glycerate ⇌ ADP + H+ + 3-Phosphoglycerate in the cytosol. ATP:(R)-glycerate 3-phosphotransferase (EC 2.7.1.31), encoded by 1590_._550_._peg_._1600.
- NAD + 3-Phosphoglycerate ⇌ NADH + H+ + 3-Phosphonooxypyruvate in the cytosol. 3-Phospho-D-glycerate:NAD+ 2-oxidoreductase (EC 1.1.1.95), encoded by 1590_._550_._peg_._2126 or 1590_._550_._peg_._2168.
- 2-Oxoglutarate + phosphoserine ⇌ L-Glutamate + 3-Phosphonooxypyruvate in the cytosol. 3-Phosphoserine:2-oxoglutarate aminotransferase (EC 2.6.1.52), encoded by 1590_._550_._peg_._2169.
- NADP + Glycerate ⇌ NADPH + H+ + Hydroxypyruvate in the cytosol. D-Glycerate:NADP+ 2-oxidoreductase (EC 1.1.1.79, 1.1.1.81), encoded by 1590_._550_._peg_._3059 or 1590_._550_._peg_._3059.
- NAD + Glycerate ⇌ NADH + H+ + Hydroxypyruvate in the cytosol. D-Glycerate:NAD+ 2-oxidoreductase (EC 1.1.1.26, 1.1.1.29, 1.1.1.81), encoded by 1590_._550_._peg_._3059 or 1590_._550_._peg_._3059 or 1590_._550_._peg_._3059.
- ATP + L-Homoserine ⇌ ADP + H+ + O-Phospho-L-homoserine in the cytosol. ATP:L-homoserine O-phosphotransferase (EC 2.7.1.39), encoded by 1590_._550_._peg_._2454.
- H2O + O-Phospho-L-homoserine → Phosphate + L-Threonine in the cytosol. O-phospho-L-homoserine phosphate-lyase (adding water;L-threonine-forming) (EC 4.2.3.1, 4.2.99.2), encoded by 1590_._550_._peg_._1681.
- NADP + Choline ⇌ NADPH + H+ + Betaine aldehyde in the cytosol. rxn12191 (EC 1.1.1.-, 1.1.1.1), encoded by 1590_._550_._peg_._2156 or 1590_._550_._peg_._2194 or 1590_._550_._peg_._2722 or 1590_._550_._peg_._2910 or 1590_._550_._peg_._3181.
- NAD + Choline ⇌ NADH + H+ + Betaine aldehyde in the cytosol. choline dehydrogenase (EC 1.1.1.1), encoded by 1590_._550_._peg_._2156 or 1590_._550_._peg_._2194 or 1590_._550_._peg_._2722 or 1590_._550_._peg_._2910 or 1590_._550_._peg_._3181.
- H2O + Cystathionine → NH3 + L-Cysteine + 2-Oxobutyrate in the cytosol. L-cystathionine cysteine-lyase (deaminating; 2-oxobutanoate-forming) (EC 4.4.1.1), encoded by 1590_._550_._peg_._2375.
- L-Serine + H+ + H2S ⇌ H2O + L-Cysteine in the cytosol. L-serine hydro-lyase (adding hydrogen sulfide, L-cysteine-forming) (EC 4.2.1.22), encoded by 1590_._550_._peg_._2376.
- D-Serine → NH3 + Pyruvate in the cytosol. D-serine ammonia-lyase (EC 4.3.1.18), encoded by 1590_._550_._peg_._1697.
- S-Adenosyl-homocysteine + H+ + Sarcosine → S-Adenosyl-L-methionine + Glycine in the cytosol. S-Adenosyl-L-methionine:glycine N-methyltransferase (EC 2.1.1.156, 2.1.1.162, 2.1.1.20), no gene assigned.
- H2O + Glycine + 5-10-Methylenetetrahydrofolate ⇌ L-Serine + Tetrahydrofolate in the cytosol. 5,10-Methylenetetrahydrofolate:glycine hydroxymethyltransferase (EC 2.1.2.1), encoded by 1590_._550_._peg_._326.
- L-Serine → NH3 + Pyruvate in the cytosol. L-serine ammonia-lyase (EC 4.2.1.13, 4.3.1.17, 4.3.1.19), encoded by (1590_._550_._peg_._3215 or 1590_._550_._peg_._33) and (1590_._550_._peg_._3216 or 1590_._550_._peg_._33).
- L-Serine + Indoleglycerol phosphate → H2O + L-Tryptophan + Glyceraldehyde3-phosphate in the cytosol. L-serine hydro-lyase [adding 1-C-(indol-3-yl)glycerol 3-phosphate; L-tryptophan and glyceraldehyde-3-phosphate-forming] (EC 4.2.1.20), encoded by 1590_._550_._peg_._2917 and 1590_._550_._peg_._2918.
- Tetrahydrofolate + S-Aminomethyldihydrolipoylprotein → NH3 + 5-10-Methylenetetrahydrofolate + Dihydrolipolprotein in the cytosol. S-aminomethyldihydrolipoylprotein:(6S)-tetrahydrofolate aminomethyltransferase (ammonia-forming) (EC 2.1.2.10), encoded by 1590_._550_._peg_._1122.